# Microbial metabolism in diverse environments - Allosaccharopolyspora coralli (part 2 of 3)
KEGG pathway sace01120
Organism: Allosaccharopolyspora coralli (Prokaryotes > Bacteria > Actinomycetota > Allosaccharopolyspora)
Projected from a reference pathway through KEGG orthologs, so not all of it need apply to this organism.

Further reactions:
* L-Serine <=> Hydroxypyruvate. L-Serine + Glyoxylate <=> Hydroxypyruvate + Glycine (R00588, EC 2.6.1.45). Catalysed by alanine-glyoxylate transaminase / serine-glyoxylate transaminase / serine-pyruvate transaminase: GIY23_12060.
* Hydroxypyruvate <=> D-Glycerate. D-Glycerate + NAD+ <=> Hydroxypyruvate + NADH + H+ (R01388, EC 1.1.1.26). Catalysed by glyoxylate reductase: GIY23_09100.
* D-Glycerate <=> 2-Phospho-D-glycerate. D-Glycerate + ATP <=> 2-Phospho-D-glycerate + ADP (R08572, EC 2.7.1.165). Catalysed by glycerate 2-kinase: GIY23_00340, GIY23_11895, GIY23_15365, GIY23_19910.
* 2-Phospho-D-glycerate <=> Phosphoenolpyruvate. 2-Phospho-D-glycerate <=> Phosphoenolpyruvate + H2O (R00658, EC 4.2.1.11). Catalysed by enolase 1/2/3: GIY23_03555.
* p-Tolualdehyde <=> Toluate. p-Tolualdehyde + NADP+ + H2O <=> Toluate + NADPH + H+ (R05289, EC 1.2.1.28). Catalysed by benzaldehyde dehydrogenase (NAD): GIY23_09425.
* 2-Methylbenzaldehyde <=> o-Toluate. 2-Methylbenzaldehyde + NADP+ + H2O <=> o-Toluate + NADPH + H+ (R05663, EC 1.2.1.28). Catalysed by benzaldehyde dehydrogenase (NAD): GIY23_09425.
* 3-Methylbenzaldehyde <=> m-Methylbenzoate. 3-Methylbenzaldehyde + NADP+ + H2O <=> m-Methylbenzoate + NADPH + H+ (R05664, EC 1.2.1.28). Catalysed by benzaldehyde dehydrogenase (NAD): GIY23_09425.
* Acetate <=> Acetyl phosphate. ATP + Acetate <=> ADP + Acetyl phosphate (R00315, EC 2.7.2.1). Catalysed by acetate kinase: GIY23_08490.
* Acetate <=> Acetyl-CoA. ATP + Acetate + CoA <=> AMP + Diphosphate + Acetyl-CoA (R00235, EC 6.2.1.1). Catalysed by acetyl-CoA synthetase: acs (GIY23_01425), GIY23_10120.
* Formate + Tetrahydrofolate <=> 10-Formyltetrahydrofolate. Tetrahydrofolate + Formate + ATP <=> ADP + Orthophosphate + 10-Formyltetrahydrofolate (R00943, EC 6.3.4.3). Catalysed by formate--tetrahydrofolate ligase: GIY23_15605.
* 10-Formyltetrahydrofolate <=> 5,10-Methenyltetrahydrofolate. 5,10-Methenyltetrahydrofolate + H2O <=> 10-Formyltetrahydrofolate + H+ (R01655, EC 3.5.4.9). Catalysed by methylenetetrahydrofolate dehydrogenase (NADP+) / methenyltetrahydrofolate cyclohydrolase: GIY23_19615.
* 5,10-Methenyltetrahydrofolate <=> 5,10-Methylenetetrahydrofolate. 5,10-Methylenetetrahydrofolate + NADP+ <=> 5,10-Methenyltetrahydrofolate + NADPH (R01220, EC 1.5.1.5). Catalysed by methylenetetrahydrofolate dehydrogenase (NADP+) / methenyltetrahydrofolate cyclohydrolase: GIY23_19615.
* 5,10-Methylenetetrahydrofolate <=> 5-Methyltetrahydrofolate. 5-Methyltetrahydrofolate + NAD+ <=> 5,10-Methylenetetrahydrofolate + NADH + H+ (R07168, EC 1.5.1.54). Catalysed by methylenetetrahydrofolate reductase (NADH): GIY23_15610.
* Maleamate <=> Maleic acid. Maleic acid + Ammonia <=> Maleamate + H2O (R03540, EC 3.5.1.107). Catalysed by maleamate amidohydrolase: GIY23_14765.
* Maleic acid <=> Fumarate (R01087, EC 5.2.1.1). Catalysed by maleate isomerase: GIY23_10585.
* (2R)-3-Sulfolactate <=> 3-Sulfopyruvate. (2R)-3-Sulfolactate + NAD+ <=> 3-Sulfopyruvate + NADH + H+ (R07136, EC 1.1.1.37). Catalysed by malate dehydrogenase: GIY23_10815.
* Cyclohexane-1-carbonyl-CoA <=> Cyclohex-1-ene-1-carbonyl-CoA. Cyclohexane-1-carbonyl-CoA + Acceptor <=> Cyclohex-1-ene-1-carbonyl-CoA + Reduced acceptor (R05619, EC 1.3.-.-). Catalysed by cyclohexanecarboxyl-CoA dehydrogenase: GIY23_13705.
* 2-Hydroxycyclohexane-1-carbonyl-CoA <=> 2-Oxocyclohexane-1-carbonyl-CoA. 2-Hydroxycyclohexane-1-carbonyl-CoA + NAD+ <=> 2-Oxocyclohexane-1-carbonyl-CoA + NADH + H+ (R05582, EC 1.1.1.-). Catalysed by 2-hydroxycyclohexanecarboxyl-CoA dehydrogenase: GIY23_13700.
* 3-Oxopropanoate <=> Acetyl-CoA. 3-Oxopropanoate + CoA + NAD+ <=> Acetyl-CoA + CO2 + NADH + H+ (R00705, EC 1.2.1.18, 1.2.1.27). Catalysed by malonate-semialdehyde dehydrogenase (acetylating) / methylmalonate-semialdehyde dehydrogenase: mmsA (GIY23_06665).
* 3-Oxopropanoate <=> Acetyl-CoA. 3-Oxopropanoate + CoA + NADP+ <=> Acetyl-CoA + CO2 + NADPH + H+ (R00706, EC 1.2.1.18). Catalysed by malonate-semialdehyde dehydrogenase (acetylating) / methylmalonate-semialdehyde dehydrogenase: mmsA.
* D-Fructose 6-phosphate <=> D-Fructose 1,6-bisphosphate. ATP + D-Fructose 6-phosphate <=> ADP + D-Fructose 1,6-bisphosphate (R00756, EC 2.7.1.11). Catalysed by ATP-dependent phosphofructokinase / diphosphate-dependent phosphofructokinase: GIY23_07745.
* Benzaldehyde <=> Benzoate. Benzaldehyde + NAD+ + H2O <=> Benzoate + NADH + H+ (R01419, EC 1.2.1.28). Catalysed by benzaldehyde dehydrogenase (NAD): GIY23_09425.
* (Z)-But-2-ene-1,2,3-tricarboxylate <=> (2S,3R)-3-Hydroxybutane-1,2,3-tricarboxylate. (2S,3R)-3-Hydroxybutane-1,2,3-tricarboxylate <=> (Z)-But-2-ene-1,2,3-tricarboxylate + H2O (R04425, EC 4.2.1.99). Catalysed by aconitate hydratase A / 2-methylisocitrate dehydratase: acnA.
* Acetaldehyde <=> Acetate. Acetaldehyde + NAD+ + H2O <=> Acetate + NADH + H+ (R00710, EC 1.2.1.3). Catalysed by aldehyde dehydrogenase (NAD+): GIY23_13225, GIY23_19315.
* Glycolate <=> Glyoxylate. Glycolate + Oxygen <=> Glyoxylate + Hydrogen peroxide (R00475, EC 1.1.3.15). Catalysed by glycolate dehydrogenase FAD-linked subunit: GIY23_10175, GIY23_18380; glycolate dehydrogenase FAD-binding subunit: GIY23_18375; glycolate dehydrogenase iron-sulfur subunit: GIY23_18370.
* Glycolate <=> Glyoxylate. Glycolate + Acceptor <=> Glyoxylate + Reduced acceptor (R00476, EC 1.1.99.14). Catalysed by glycolate dehydrogenase FAD-linked subunit: GIY23_10175, GIY23_18380; glycolate dehydrogenase FAD-binding subunit: GIY23_18375; glycolate dehydrogenase iron-sulfur subunit: GIY23_18370.
* Glycolate <=> Glyoxylate. Glycolate + NAD+ <=> Glyoxylate + NADH + H+ (R00717, EC 1.1.1.26). Catalysed by glyoxylate reductase: GIY23_09100.
* Fumarate + Acetoacetate <=> 4-Fumarylacetoacetate. Acetoacetate + Fumarate <=> 4-Fumarylacetoacetate + H2O (R01364, EC 3.7.1.2). Catalysed by fumarylacetoacetase: fahA (GIY23_00565).
* (S)-Malate <=> Glyoxylate. (S)-Malate + CoA <=> Acetyl-CoA + H2O + Glyoxylate (R00472, EC 2.3.3.9). Catalysed by malate synthase: aceB (GIY23_19940).
* Pyruvate <=> Phosphoenolpyruvate. ATP + Pyruvate <=> ADP + Phosphoenolpyruvate (R00200, EC 2.7.1.40). Catalysed by pyruvate kinase: pyk (GIY23_15970).
* Phosphoenolpyruvate <=> Enolpyruvoyl-2-diphospho-5'-guanosine. Phosphoenolpyruvate + GTP <=> Enolpyruvoyl-2-diphospho-5'-guanosine + Diphosphate (R12646, EC 2.7.7.105). Catalysed by 2-phospho-L-lactate/phosphoenolpyruvate guanylyltransferase: cofC.
* Enolpyruvoyl-2-diphospho-5'-guanosine + 7,8-Didemethyl-8-hydroxy-5-deazariboflavin <=> Dehydro coenzyme F420-0. Enolpyruvoyl-2-diphospho-5'-guanosine + 7,8-Didemethyl-8-hydroxy-5-deazariboflavin <=> GMP + Dehydro coenzyme F420-0 (R12648, EC 2.7.8.28). Catalysed by LPPG:FO 2-phospho-L-lactate transferase: GIY23_18805.
* Dehydro coenzyme F420-0 <=> Coenzyme F420-0. Coenzyme F420-0 + FMN <=> Dehydro coenzyme F420-0 + Reduced FMN (R12720, EC 1.3.8.17). Catalysed by dehydro coenzyme F420 reductase / coenzyme F420-0:L-glutamate ligase / coenzyme F420-1:gamma-L-glutamate ligase: GIY23_18810.
* Pyruvate <=> Acetyl-CoA. Pyruvate + CoA + NAD+ <=> Acetyl-CoA + CO2 + NADH + H+ (R00209, EC 1.2.1.104). Catalysed by pyruvate dehydrogenase E1 component subunit alpha: pdhA (GIY23_15775); pyruvate dehydrogenase E1 component subunit beta: GIY23_15770; pyruvate dehydrogenase E1 component: aceE (GIY23_07170); dihydrolipoyl dehydrogenase: lpdA (GIY23_07495), lpdA (GIY23_15780); pyruvate dehydrogenase E2 component (dihydrolipoyllysine-residue acetyltransferase): sucB (GIY23_07490), GIY23_15765.
* Succinate semialdehyde <=> Succinate. Succinate semialdehyde + NAD+ + H2O <=> Succinate + NADH + H+ (R00713, EC 1.2.1.16). Catalysed by succinate-semialdehyde dehydrogenase / glutarate-semialdehyde dehydrogenase: GIY23_06005, GIY23_10605.
* Succinate semialdehyde <=> Succinate. Succinate semialdehyde + NADP+ + H2O <=> Succinate + NADPH + H+ (R00714, EC 1.2.1.16, 1.2.1.79). Catalysed by succinate-semialdehyde dehydrogenase / glutarate-semialdehyde dehydrogenase: GIY23_06005, GIY23_10605.
* (S)-3-Hydroxybutanoyl-CoA <=> Acetoacetyl-CoA. (S)-3-Hydroxybutanoyl-CoA + NADP+ <=> Acetoacetyl-CoA + NADPH + H+ (R01976, EC 1.1.1.157). Catalysed by 3-hydroxybutyryl-CoA dehydrogenase: GIY23_08435.
* 4-Methylcatechol <=> 3-Methyl-cis,cis-hexadienedioate. 4-Methylcatechol + Oxygen <=> 3-Methyl-cis,cis-hexadienedioate (R05299, EC 1.13.11.1). Catalysed by catechol 1,2-dioxygenase: catA.
* Oxaloacetate <=> Phosphoenolpyruvate. GTP + Oxaloacetate <=> GDP + Phosphoenolpyruvate + CO2 (R00431, EC 4.1.1.32). Catalysed by phosphoenolpyruvate carboxykinase (GTP): GIY23_22120.
* Oxaloacetate <=> Phosphoenolpyruvate. ITP + Oxaloacetate <=> IDP + Phosphoenolpyruvate + CO2 (R00726, EC 4.1.1.32). Catalysed by phosphoenolpyruvate carboxykinase (GTP): GIY23_22120.
* L-Glutamate <=> L-Glutamine. 2 L-Glutamate + NADP+ <=> L-Glutamine + 2-Oxoglutarate + NADPH + H+ (R00114, EC 1.4.1.13). Catalysed by glutamate synthase (NADPH) large chain: gltB; glutamate synthase (NADPH) small chain: gltD.
* L-Glutamate <=> 2-Oxoglutarate. L-Glutamate + NAD+ + H2O <=> 2-Oxoglutarate + Ammonia + NADH + H+ (R00243, EC 1.4.1.2, 1.4.1.3). Catalysed by glutamate dehydrogenase (NAD(P)+): GIY23_10195, GIY23_10225; glutamate dehydrogenase: GIY23_06110.
* 2-Oxoglutarate <=> Succinyl-CoA. 2-Oxoglutarate + CoA + NAD+ <=> Succinyl-CoA + CO2 + NADH + H+ (R08549, EC 1.2.1.105). Catalysed by dihydrolipoyl dehydrogenase: lpdA; multifunctional 2-oxoglutarate metabolism enzyme: GIY23_18465.
* 4-Aminobutanoate <=> Succinate semialdehyde. 4-Aminobutanoate + 2-Oxoglutarate <=> Succinate semialdehyde + L-Glutamate (R01648, EC 2.6.1.19). Catalysed by 4-aminobutyrate aminotransferase: GIY23_10610, GIY23_13500.
* L-Glutamate <=> L-Glutamyl-tRNA(Glu). tRNA(Glu) + L-Glutamate + ATP <=> L-Glutamyl-tRNA(Glu) + Diphosphate + AMP (R05578, EC 6.1.1.17). Catalysed by glutamyl-tRNA synthetase: GIY23_17625.
* L-Glutamyl-tRNA(Glu) <=> (S)-4-Amino-5-oxopentanoate. L-Glutamyl-tRNA(Glu) + NADPH + H+ <=> (S)-4-Amino-5-oxopentanoate + tRNA(Glu) + NADP+ (R04109, EC 1.2.1.70). Catalysed by glutamyl-tRNA reductase: GIY23_20965.
* (S)-4-Amino-5-oxopentanoate <=> 5-Aminolevulinate. 5-Aminolevulinate <=> (S)-4-Amino-5-oxopentanoate (R02272, EC 5.4.3.8). Catalysed by glutamate-1-semialdehyde 2,1-aminomutase: hemL (GIY23_20915).
* 5-Aminolevulinate <=> Porphobilinogen. 2 5-Aminolevulinate <=> Porphobilinogen + 2 H2O (R00036, EC 4.2.1.24). Catalysed by porphobilinogen synthase: hemB (GIY23_20950).
* Porphobilinogen <=> Hydroxymethylbilane. 4 Porphobilinogen + H2O <=> Hydroxymethylbilane + 4 Ammonia (R00084, EC 2.5.1.61). Catalysed by hydroxymethylbilane synthase: hemC (GIY23_20960).
* Hydroxymethylbilane <=> Uroporphyrinogen III. Hydroxymethylbilane <=> Uroporphyrinogen III + H2O (R03165, EC 4.2.1.75). Catalysed by uroporphyrinogen-III synthase: GIY23_04610; uroporphyrinogen III methyltransferase / synthase: GIY23_20955.
* Uroporphyrinogen III <=> Precorrin 2. 2 S-Adenosyl-L-methionine + Uroporphyrinogen III <=> 2 S-Adenosyl-L-homocysteine + Precorrin 2 (R03194, EC 2.1.1.107). Catalysed by uroporphyrin-III C-methyltransferase / precorrin-2 dehydrogenase / sirohydrochlorin ferrochelatase: cobA (GIY23_16900); uroporphyrinogen III methyltransferase / synthase: GIY23_20955.
* Precorrin 2 <=> Sirohydrochlorin. Precorrin 2 + NAD+ <=> Sirohydrochlorin + NADH + H+ (R03947, EC 1.3.1.76). Catalysed by uroporphyrin-III C-methyltransferase / precorrin-2 dehydrogenase / sirohydrochlorin ferrochelatase: cobA.
* Isocitrate <=> Glyoxylate. Isocitrate <=> Succinate + Glyoxylate (R00479, EC 4.1.3.1). Catalysed by isocitrate/methylisocitrate lyase: aceA (GIY23_06585).
* 3-Phospho-D-glycerate <=> 3-Phosphonooxypyruvate. 3-Phospho-D-glycerate + NAD+ <=> 3-Phosphonooxypyruvate + NADH + H+ (R01513, EC 1.1.1.95). Catalysed by D-3-phosphoglycerate dehydrogenase / 2-oxoglutarate reductase: GIY23_17650.
* D-Fructose 6-phosphate <=> D-Erythrose 4-phosphate. D-Fructose 6-phosphate + Orthophosphate <=> Acetyl phosphate + D-Erythrose 4-phosphate + H2O (R00761, EC 4.1.2.22). Catalysed by xylulose-5-phosphate/fructose-6-phosphate phosphoketolase: GIY23_08485.
* D-Fructose 6-phosphate <=> D-Fructose 1,6-bisphosphate. Diphosphate + D-Fructose 6-phosphate <=> Orthophosphate + D-Fructose 1,6-bisphosphate (R00764, EC 2.7.1.90). Catalysed by ATP-dependent phosphofructokinase / diphosphate-dependent phosphofructokinase: GIY23_07745.
* D-Ribose 5-phosphate <=> 5-Phospho-alpha-D-ribose 1-diphosphate. ATP + D-Ribose 5-phosphate <=> AMP + 5-Phospho-alpha-D-ribose 1-diphosphate (R01049, EC 2.7.6.1). Catalysed by ribose-phosphate pyrophosphokinase: GIY23_03165.
* Hydrogen sulfide + O-Acetyl-L-serine <=> Acetate + L-Cysteine. O-Acetyl-L-serine + Hydrogen sulfide <=> L-Cysteine + Acetate (R00897, EC 2.5.1.47). Catalysed by cysteine synthase: GIY23_20860.
* L-Serine <=> 5,10-Methylenetetrahydromethanopterin. L-Serine + 5,6,7,8-Tetrahydromethanopterin <=> 5,10-Methylenetetrahydromethanopterin + Glycine + H2O (R09099, EC 2.1.2.1). Catalysed by glycine hydroxymethyltransferase: GIY23_13975, GIY23_15935.
* 2-Phospho-D-glycerate <=> 3-Phospho-D-glycerate (R01518, EC 5.4.2.11). Catalysed by 2,3-bisphosphoglycerate-dependent phosphoglycerate mutase: GIY23_21055.
* alpha-D-Glucose 6-phosphate <=> beta-D-Fructose 6-phosphate (R02740, EC 5.3.1.9). Catalysed by glucose-6-phosphate isomerase: GIY23_09575.
* Toluate <=> cis-1,2-Dihydroxy-4-methylcyclohexa-3,5-diene-1-carboxylate. Toluate + Oxygen + NADPH + H+ <=> cis-1,2-Dihydroxy-4-methylcyclohexa-3,5-diene-1-carboxylate + NADP+ (R05291, EC 1.14.12.-). Catalysed by benzoate/toluate 1,2-dioxygenase subunit alpha: benA; benzoate/toluate 1,2-dioxygenase subunit beta: benB; benzoate/toluate 1,2-dioxygenase reductase component: GIY23_06595.
* Homogentisate <=> 4-Maleylacetoacetate. Homogentisate + Oxygen <=> 4-Maleylacetoacetate (R02519, EC 1.13.11.5). Catalysed by homogentisate 1,2-dioxygenase: GIY23_00555.
* Benzene-1,2,4-triol <=> 2-Maleylacetate. Benzene-1,2,4-triol + Oxygen <=> 2-Maleylacetate (R03891, EC 1.13.11.37). Catalysed by hydroxyquinol 1,2-dioxygenase: GIY23_17035.
* Benzene-1,2,4-triol <=> 3-Hydroxy-cis,cis-muconate. Benzene-1,2,4-triol + Oxygen <=> 3-Hydroxy-cis,cis-muconate (R04061, EC 1.13.11.37). Catalysed by hydroxyquinol 1,2-dioxygenase: GIY23_17035.
* Maleylpyruvate <=> 3-Fumarylpyruvate (R03868, EC 5.2.1.4). Catalysed by maleylpyruvate isomerase: GIY23_14470.
* Phenol <=> Catechol. Phenol + Oxygen + NADPH + H+ <=> Catechol + NADP+ + H2O (R00815, EC 1.14.13.7). Catalysed by phenol 2-monooxygenase (NADPH): GIY23_12045.
* 3,4-Dihydroxybenzoate <=> 3-Carboxy-cis,cis-muconate. 3,4-Dihydroxybenzoate + Oxygen <=> 3-Carboxy-cis,cis-muconate (R01631, EC 1.13.11.3). Catalysed by protocatechuate 3,4-dioxygenase, alpha subunit: pcaG (GIY23_19490); protocatechuate 3,4-dioxygenase, beta subunit: pcaH (GIY23_19495).
* Formate <=> CO2. Formate + NAD+ <=> H+ + CO2 + NADH (R00519, EC 1.17.1.9). Catalysed by formate dehydrogenase: GIY23_05840; formate dehydrogenase major subunit: GIY23_13905; formate dehydrogenase iron-sulfur subunit: GIY23_13900.
* 4-Hydroxybenzoate <=> 3,4-Dihydroxybenzoate. 4-Hydroxybenzoate + Oxygen + NADPH + H+ <=> 3,4-Dihydroxybenzoate + NADP+ + H2O (R01298, EC 1.14.13.2). Catalysed by p-hydroxybenzoate 3-monooxygenase: GIY23_14455.
* Benzoate <=> (1R,6S)-1,6-Dihydroxycyclohexa-2,4-diene-1-carboxylate. Benzoate + NADPH + H+ + Oxygen <=> (1R,6S)-1,6-Dihydroxycyclohexa-2,4-diene-1-carboxylate + NADP+ (R05622, EC 1.14.12.10). Catalysed by benzoate/toluate 1,2-dioxygenase subunit alpha: benA; benzoate/toluate 1,2-dioxygenase subunit beta: benB; benzoate/toluate 1,2-dioxygenase reductase component: GIY23_06595.
* Formaldehyde <=> Formate. Formaldehyde + NAD+ + H2O <=> Formate + NADH + H+ (R00604, EC 1.2.1.46). Catalysed by glutathione-independent formaldehyde dehydrogenase: fdhA (GIY23_05945), GIY23_08690.
* S-(Hydroxymethyl)glutathione <=> S-Formylglutathione. S-(Hydroxymethyl)glutathione + NAD+ <=> S-Formylglutathione + NADH + H+ (R06983, EC 1.1.1.284). Catalysed by S-(hydroxymethyl)glutathione dehydrogenase / alcohol dehydrogenase: GIY23_13235.
* 3-Cresol <=> 2,3-Dihydroxytoluene. 3-Cresol + Oxygen + NADPH + H+ <=> 2,3-Dihydroxytoluene + NADP+ + H2O (R03566, EC 1.14.13.7). Catalysed by phenol 2-monooxygenase (NADPH): GIY23_12045.
* 3-Hydroxybenzaldehyde <=> 3-Hydroxybenzoate. 3-Hydroxybenzaldehyde + NAD+ + H2O <=> 3-Hydroxybenzoate + NADH + H+ (R07667, EC 1.2.1.28). Catalysed by benzaldehyde dehydrogenase (NAD): GIY23_09425.
* 4-Cresol <=> 4-Hydroxybenzaldehyde. 4-Cresol + 4 Oxidized azurin + H2O <=> 4-Hydroxybenzaldehyde + 4 Reduced azurin + 4 H+ (R02675, EC 1.17.9.1). Catalysed by 4-cresol dehydrogenase (hydroxylating) flavoprotein subunit: GIY23_09415.
* 4-Hydroxybenzaldehyde <=> 4-Hydroxybenzoate. 4-Hydroxybenzaldehyde + NAD+ + H2O <=> 4-Hydroxybenzoate + NADH + H+ (R01293, EC 1.2.1.28). Catalysed by benzaldehyde dehydrogenase (NAD): GIY23_09425.
* D-Gluconic acid <=> 6-Phospho-D-gluconate. ATP + D-Gluconic acid <=> ADP + 6-Phospho-D-gluconate (R01737, EC 2.7.1.12). Catalysed by gluconokinase: GIY23_01220.
* L-Aspartate 4-semialdehyde <=> (2S,4S)-4-Hydroxy-2,3,4,5-tetrahydrodipicolinate. L-Aspartate 4-semialdehyde + Pyruvate <=> (2S,4S)-4-Hydroxy-2,3,4,5-tetrahydrodipicolinate + H2O (R10147, EC 4.3.3.7). Catalysed by 4-hydroxy-tetrahydrodipicolinate synthase: dapA (GIY23_07245), GIY23_15355, dapA (GIY23_16640).
* L-2,4-Diaminobutanoate <=> 1,3-Diaminopropane. L-2,4-Diaminobutanoate <=> 1,3-Diaminopropane + CO2 (R07650, EC 4.1.1.86). Catalysed by L-2,4-diaminobutyrate decarboxylase: GIY23_11795.
* Ectoine <=> 5-Hydroxyectoine. Ectoine + 2-Oxoglutarate + Oxygen <=> 5-Hydroxyectoine + Succinate + CO2 (R08050, EC 1.14.11.55). Catalysed by ectoine hydroxylase: thpD (GIY23_02055).
* 3-Hydroxypimeloyl-CoA <=> 3-Oxopimeloyl-CoA. 3-Hydroxypimeloyl-CoA + NAD+ <=> 3-Oxopimeloyl-CoA + NADH + H+ (R05305, EC 1.1.1.35). Catalysed by 3-hydroxyacyl-CoA dehydrogenase / enoyl-CoA hydratase / 3-hydroxybutyryl-CoA epimerase: GIY23_18360.
* 3-Oxopimeloyl-CoA <=> Glutaryl-CoA. 3-Oxopimeloyl-CoA + CoA <=> Glutaryl-CoA + Acetyl-CoA (R05586, EC 2.3.1.16). Catalysed by acetyl-CoA acyltransferase: GIY23_08185.
* Xanthine <=> Urate. Xanthine + NAD+ + H2O <=> Urate + NADH + H+ (R02103, EC 1.17.1.4). Catalysed by xanthine dehydrogenase YagR molybdenum-binding subunit: GIY23_14285, GIY23_20520; xanthine dehydrogenase YagS FAD-binding subunit: GIY23_14290, GIY23_20515; xanthine dehydrogenase YagT iron-sulfur-binding subunit: GIY23_14295, GIY23_20510.
* Urate <=> 5-Hydroxyisourate. Urate + Oxygen + H2O <=> 5-Hydroxyisourate + Hydrogen peroxide (R02106, EC 1.7.3.3). Catalysed by urate oxidase: pucL (GIY23_11935).
* 5-Hydroxyisourate <=> 5-Hydroxy-2-oxo-4-ureido-2,5-dihydro-1H-imidazole-5-carboxylate. 5-Hydroxyisourate + H2O <=> 5-Hydroxy-2-oxo-4-ureido-2,5-dihydro-1H-imidazole-5-carboxylate (R06601, EC 3.5.2.17). Catalysed by 5-hydroxyisourate hydrolase: uraH (GIY23_11930).
* 5-Hydroxy-2-oxo-4-ureido-2,5-dihydro-1H-imidazole-5-carboxylate <=> (S)-Allantoin. 5-Hydroxy-2-oxo-4-ureido-2,5-dihydro-1H-imidazole-5-carboxylate <=> (S)-Allantoin + CO2 (R06604, EC 4.1.1.97). Catalysed by 2-oxo-4-hydroxy-4-carboxy-5-ureidoimidazoline decarboxylase: uraD (GIY23_11925).
* (S)-Allantoin <=> Allantoate. (S)-Allantoin + H2O <=> Allantoate (R02425, EC 3.5.2.5). Catalysed by allantoinase: allB (GIY23_11890).
* Ammonia <=> L-Glutamine. ATP + L-Glutamate + Ammonia <=> ADP + Orthophosphate + L-Glutamine (R00253, EC 6.3.1.2). Catalysed by glutamine synthetase: GIY23_07405, glnA (GIY23_07455), GIY23_11680.
* (S)-Ureidoglycine <=> (S)-Ureidoglycolate. (S)-Ureidoglycine + H2O <=> (S)-Ureidoglycolate + Ammonia (R05554, EC 3.5.3.26). Catalysed by (S)-ureidoglycine aminohydrolase: GIY23_11945.
* (S)-Allantoin <=> (R)(-)-Allantoin (R03925, EC 5.1.99.3). Catalysed by allantoin racemase: GIY23_03725, GIY23_03730.
* 1,3,7-Trimethyluric acid <=> 3,6,8-Trimethylallantoin. 1,3,7-Trimethyluric acid + Oxygen + 2 H2O <=> 3,6,8-Trimethylallantoin + CO2 + Hydrogen peroxide (R07981, EC 1.7.3.3). Catalysed by urate oxidase: pucL.
* Acrylic acid <=> Acrylamide. Acrylic acid + Ammonia <=> Acrylamide + H2O (R05551, EC 3.5.1.4). Catalysed by amidase: GIY23_09940.
* 3'-Phosphoadenylyl sulfate <=> Adenylyl sulfate. 3'-Phosphoadenylyl sulfate + H2O <=> Adenylyl sulfate + Orthophosphate (R00508, EC 3.1.3.7). Catalysed by 3'(2'), 5'-bisphosphate nucleotidase: GIY23_11655; bifunctional oligoribonuclease and PAP phosphatase NrnA: GIY23_16765.
* O-Succinyl-L-homoserine + Hydrogen sulfide <=> L-Homocysteine + Succinate (R01288, EC 2.5.1.48). Catalysed by cystathionine gamma-synthase: GIY23_03800.
* 3-Oxoadipate <=> 2-Maleylacetate. 3-Oxoadipate + NAD+ <=> 2-Maleylacetate + NADH + H+ (R02988, EC 1.3.1.32). Catalysed by maleylacetate reductase: GIY23_05050.
* 3-Oxoadipate <=> 2-Maleylacetate. 3-Oxoadipate + NADP+ <=> 2-Maleylacetate + NADPH + H+ (R02989, EC 1.3.1.32). Catalysed by maleylacetate reductase: GIY23_05050.
* 3-Oxoadipate <=> 3-Oxoadipyl-CoA. Succinyl-CoA + 3-Oxoadipate <=> Succinate + 3-Oxoadipyl-CoA (R02990, EC 2.8.3.6). Catalysed by 3-oxoadipate CoA-transferase, alpha subunit: GIY23_06640; 3-oxoadipate CoA-transferase, beta subunit: GIY23_06645.
* Methanethiol <=> Hydrogen sulfide. Methanethiol + Oxygen + H2O <=> Hydrogen sulfide + Formaldehyde + Hydrogen peroxide (R01851, EC 1.8.3.4). Catalysed by methanethiol oxidase: GIY23_11365.
* Anthranilate <=> Anthraniloyl-CoA. ATP + Anthranilate + CoA <=> AMP + Diphosphate + Anthraniloyl-CoA (R00982, EC 6.2.1.32). Catalysed by 2-aminobenzoate-CoA ligase: GIY23_11620.
* Anthraniloyl-CoA <=> 2-Amino-5-oxocyclohex-1-enecarbonyl-CoA. Anthraniloyl-CoA + Oxygen + 2 NADH + 2 H+ <=> 2-Amino-5-oxocyclohex-1-enecarbonyl-CoA + H2O + 2 NAD+ (R03998, EC 1.14.13.40). Catalysed by anthraniloyl-CoA monooxygenase: GIY23_11615.
* Anthraniloyl-CoA <=> 2-Amino-5-oxocyclohex-1-enecarbonyl-CoA. Anthraniloyl-CoA + Oxygen + 2 NADPH + 2 H+ <=> 2-Amino-5-oxocyclohex-1-enecarbonyl-CoA + H2O + 2 NADP+ (R03999, EC 1.14.13.40). Catalysed by anthraniloyl-CoA monooxygenase: GIY23_11615.
* Thiosulfate <=> Sulfite. Thiosulfate + Cyanide ion <=> Sulfite + Thiocyanate (R01931, EC 2.8.1.1). Catalysed by thiosulfate/3-mercaptopyruvate sulfurtransferase: GIY23_07975, GIY23_21525.
* D-Glucose 1-phosphate <=> UDP-glucose. UTP + D-Glucose 1-phosphate <=> Diphosphate + UDP-glucose (R00289, EC 2.7.7.9). Catalysed by UTP--glucose-1-phosphate uridylyltransferase: GIY23_02980.
* UDP-glucose <=> UDP-glucuronate. UDP-glucose + H2O + 2 NAD+ <=> UDP-glucuronate + 2 NADH + 2 H+ (R00286, EC 1.1.1.22). Catalysed by UDPglucose 6-dehydrogenase: GIY23_00315.
* O-Phospho-L-serine <=> L-Serine. O-Phospho-L-serine + H2O <=> L-Serine + Orthophosphate (R00582, EC 3.1.3.3). Catalysed by phosphoserine phosphatase: serB (GIY23_05260).
* Ethanol <=> Acetaldehyde. Ethanol + NAD+ <=> Acetaldehyde + NADH + H+ (R00754, EC 1.1.1.1). Catalysed by S-(hydroxymethyl)glutathione dehydrogenase / alcohol dehydrogenase: GIY23_13235.
* D-Fructose 1-phosphate <=> Glycerone phosphate. D-Fructose 1-phosphate <=> Glycerone phosphate + D-Glyceraldehyde (R02568, EC 4.1.2.13). Catalysed by fructose-bisphosphate aldolase, class II: fbaA.
* alpha-D-Glucose <=> beta-D-Glucose (R01602, EC 5.1.3.3). Catalysed by aldose 1-epimerase: GIY23_02655.
* beta-D-Glucose <=> beta-D-Glucose 6-phosphate. ATP + beta-D-Glucose <=> ADP + beta-D-Glucose 6-phosphate (R01600, EC 2.7.1.2). Catalysed by glucokinase: GIY23_07720.
* beta-D-Glucose <=> beta-D-Glucose 6-phosphate. Polyphosphate + beta-D-Glucose <=> Polyphosphate + beta-D-Glucose 6-phosphate (R02187, EC 2.7.1.63). Catalysed by polyphosphate glucokinase: GIY23_08075.
* alpha-D-Glucose <=> alpha-D-Glucose 6-phosphate. ATP + alpha-D-Glucose <=> ADP + alpha-D-Glucose 6-phosphate (R01786, EC 2.7.1.2). Catalysed by glucokinase: GIY23_07720.
* alpha-D-Glucose <=> alpha-D-Glucose 6-phosphate. Polyphosphate + alpha-D-Glucose <=> Polyphosphate + alpha-D-Glucose 6-phosphate (R02189, EC 2.7.1.63). Catalysed by polyphosphate glucokinase: GIY23_08075.
* Butanal <=> Butanoyl-CoA. Butanal + CoA + NAD+ <=> Butanoyl-CoA + NADH + H+ (R01172, EC 1.2.1.10). Catalysed by acetaldehyde dehydrogenase: GIY23_13350.
* Benzoyl phosphate <=> Benzoate. Benzoyl phosphate + H2O <=> Benzoate + Orthophosphate (R01421, EC 3.6.1.7). Catalysed by acylphosphatase: GIY23_17375.
* Cholesterol <=> Cholest-4-en-3-one. Cholesterol + Oxygen <=> Cholest-4-en-3-one + Hydrogen peroxide (R01459, EC 1.1.3.6). Catalysed by cholesterol oxidase: GIY23_18565, GIY23_19820.
* Cholest-4-en-3-one <=> Delta4-Dafachronic acid. Cholest-4-en-3-one + 6 Reduced ferredoxin + 6 H+ + 3 Oxygen <=> Delta4-Dafachronic acid + 6 Oxidized ferredoxin + 4 H2O (R11357, EC 1.14.15.29). Catalysed by cholest-4-en-3-one 26-monooxygenase: GIY23_13310.
